AGORA2 Bifidobacterium breve UCC2003 NCIMB8807: Vitamin B2 metabolism
Organism: Bifidobacterium breve UCC2003 NCIMB8807
6 reactions and 7 genes.

- 4 Fe2+ + 4 H+ + O2 => 4 Fe3+ + 2 H2O in the cytosol. Ferroxidase (EC 1.16.3.1), encoded by 326426.7.peg.42 or 326426.7.peg.18.
- ATP + GTP => AMP + Guanosine 3-diphosphate 5-triphosphate + H+ in the cytosol. GTP diphosphokinase (EC 2.7.6.5), encoded by 326426.7.peg.1263 or 326426.7.peg.1298.
- H2O + NMN => phosphate + N-Ribosylnicotinamide in the cytosol. 5-Nucleotidase (dTMP) (EC 3.1.3.35, 3.1.3.5, 3.1.3.89), encoded by 326426.7.peg.1465.
- ATP + Riboflavin => ADP + FMN + H+ in the cytosol. Riboflavin Kinase (EC 2.7.1.26), encoded by 326426.4.1722_19_17.peg.
- ATP + FMN + H+ => FAD + Diphosphate in the cytosol. FMN Adenylyltransferase (EC 2.7.7.2), encoded by 326426.4.1722_19_17.peg.
- FMN + H+ + NADPH => Reduced FMN + NADP+ in the cytosol. FMN reductase (EC 1.5.1.29), encoded by 326426.7.peg.2008.

Genes: 326426.7.peg.42, 326426.7.peg.18, 326426.4.1722_19_17.peg, 326426.7.peg.2008, 326426.7.peg.1263, 326426.7.peg.1298, 326426.7.peg.1465